A KEGG organism pathway
Organism: Thauera aminoaromatica (Prokaryotes > Bacteria > Betaproteobacteria > Thauera) (part 1 of 2)
Projected from a reference pathway through KEGG orthologs, so not all of it need apply to this organism.

Reaction sequence 1
(1) L-Glutamate => L-Glutamyl-tRNA(Glu). tRNA(Glu) + L-Glutamate + ATP <=> L-Glutamyl-tRNA(Glu) + Diphosphate + AMP (R05578, EC 6.1.1.17). Catalysed by glutamyl-tRNA synthetase: Tmz1t_1952.
(2) L-Glutamyl-tRNA(Glu) => (S)-4-Amino-5-oxopentanoate. L-Glutamyl-tRNA(Glu) + NADPH + H+ <=> (S)-4-Amino-5-oxopentanoate + tRNA(Glu) + NADP+ (R04109, EC 1.2.1.70). Catalysed by glutamyl-tRNA reductase: Tmz1t_1423.
(3) (S)-4-Amino-5-oxopentanoate => 5-Aminolevulinate. 5-Aminolevulinate <=> (S)-4-Amino-5-oxopentanoate (R02272, EC 5.4.3.8). Catalysed by glutamate-1-semialdehyde 2,1-aminomutase: Tmz1t_3683.
(4) 5-Aminolevulinate => Porphobilinogen. 2 5-Aminolevulinate <=> Porphobilinogen + 2 H2O (R00036, EC 4.2.1.24). Catalysed by porphobilinogen synthase: Tmz1t_1532.
(5) Porphobilinogen => Hydroxymethylbilane. 4 Porphobilinogen + H2O <=> Hydroxymethylbilane + 4 Ammonia (R00084, EC 2.5.1.61). Catalysed by hydroxymethylbilane synthase: Tmz1t_1437.
(6) Hydroxymethylbilane => Uroporphyrinogen III. Hydroxymethylbilane <=> Uroporphyrinogen III + H2O (R03165, EC 4.2.1.75). Catalysed by uroporphyrinogen-III synthase: Tmz1t_1438.
(7) Uroporphyrinogen III => Coproporphyrinogen III. Uroporphyrinogen III <=> Coproporphyrinogen III + 4 CO2 (R03197, EC 4.1.1.37). Catalysed by uroporphyrinogen decarboxylase: Tmz1t_4080.
(8) Coproporphyrinogen III => Protoporphyrinogen IX. Coproporphyrinogen III + Oxygen <=> Protoporphyrinogen IX + 2 CO2 + 2 H2O (R03220, EC 1.3.3.3). Catalysed by coproporphyrinogen III oxidase: Tmz1t_1441. Alternatively: Coproporphyrinogen III + 2 S-Adenosyl-L-methionine <=> Protoporphyrinogen IX + 2 CO2 + 2 L-Methionine + 2 5'-Deoxyadenosine (R06895, EC 1.3.98.3). Catalysed by oxygen-independent coproporphyrinogen III oxidase: Tmz1t_1289.
(9) Protoporphyrinogen IX => Protoporphyrin. Protoporphyrinogen IX + 3 Quinone <=> Protoporphyrin + 3 Hydroquinone (R09489, EC 1.3.5.3). Catalysed by menaquinone-dependent protoporphyrinogen oxidase: Tmz1t_0141. Alternatively: Protoporphyrinogen IX + 3 Acceptor <=> Protoporphyrin + 3 Reduced acceptor (R12605, EC 1.3.99.-). Catalysed by protoporphyrinogen IX oxidase: Tmz1t_3722.
(10) Protoporphyrin => Heme. Protoporphyrin + Fe2+ <=> Heme + 2 H+ (R00310, EC 4.98.1.1). Catalysed by protoporphyrin/coproporphyrin ferrochelatase: Tmz1t_1723.

Reaction sequence 2
(1) Cob(II)yrinate a,c diamide => Adenosyl cobyrinate a,c diamide. 2 ATP + 2 Cob(II)yrinate a,c diamide + [Reduced NADPH---hemoprotein reductase] <=> 2 Triphosphate + 2 Adenosyl cobyrinate a,c diamide + [Oxidized NADPH---hemoprotein reductase] (R12184, EC 2.5.1.17). Catalysed by cob(I)alamin adenosyltransferase: Tmz1t_1568; cob(I)alamin adenosyltransferase: Tmz1t_3752.
(2) Adenosyl cobyrinate a,c diamide => Adenosyl cobyrinate hexaamide. Adenosyl cobyrinate a,c diamide + 4 L-Glutamine + 4 ATP + 4 H2O <=> Adenosyl cobyrinate hexaamide + 4 L-Glutamate + 4 Orthophosphate + 4 ADP (R05225, EC 6.3.5.10). Catalysed by adenosylcobyric acid synthase: Tmz1t_3730.
(3) Adenosyl cobyrinate hexaamide => Adenosyl cobinamide. ATP + Adenosyl cobyrinate hexaamide + (R)-1-Aminopropan-2-ol <=> ADP + Orthophosphate + Adenosyl cobinamide (R07302, EC 6.3.1.10). Catalysed by cobalamin biosynthesis protein CobC: Tmz1t_3732; adenosylcobinamide-phosphate synthase: Tmz1t_2660, Tmz1t_3731.
(4) Adenosyl cobinamide => Adenosyl cobinamide phosphate. Adenosyl cobinamide + ATP <=> Adenosyl cobinamide phosphate + ADP (R05221, EC 2.7.1.156). Catalysed by adenosylcobinamide kinase / adenosylcobinamide-phosphate guanylyltransferase: Tmz1t_3758. Alternatively: Adenosyl cobinamide + GTP <=> Adenosyl cobinamide phosphate + GDP (R06558, EC 2.7.1.156). Catalysed by adenosylcobinamide kinase / adenosylcobinamide-phosphate guanylyltransferase: Tmz1t_3758.
* Alternative to steps 3-4: Adenosyl cobyrinate hexaamide => Adenosyl cobinamide phosphate. Adenosyl cobyrinate hexaamide + D-1-Aminopropan-2-ol O-phosphate + ATP <=> Adenosyl cobinamide phosphate + ADP + Orthophosphate (R06529, EC 6.3.1.10). Catalysed by cobalamin biosynthesis protein CobC: Tmz1t_3732; adenosylcobinamide-phosphate synthase: Tmz1t_2660, Tmz1t_3731.
(5) Adenosyl cobinamide phosphate => Adenosine-GDP-cobinamide. Adenosyl cobinamide phosphate + GTP <=> Adenosine-GDP-cobinamide + Diphosphate (R05222, EC 2.7.7.62). Catalysed by adenosylcobinamide kinase / adenosylcobinamide-phosphate guanylyltransferase: Tmz1t_3758.
(6) New starting compound: Dimethylbenzimidazole => N1-(5-Phospho-alpha-D-ribosyl)-5,6-dimethylbenzimidazole. Nicotinate D-ribonucleotide + Dimethylbenzimidazole <=> Nicotinate + N1-(5-Phospho-alpha-D-ribosyl)-5,6-dimethylbenzimidazole + H+ (R04148, EC 2.4.2.21). Catalysed by nicotinate-nucleotide--dimethylbenzimidazole phosphoribosyltransferase: Tmz1t_3760.
(7) N1-(5-Phospho-alpha-D-ribosyl)-5,6-dimethylbenzimidazole => alpha-Ribazole. N1-(5-Phospho-alpha-D-ribosyl)-5,6-dimethylbenzimidazole + H2O <=> alpha-Ribazole + Orthophosphate (R04594, EC 3.1.3.73). Catalysed by alpha-ribazole phosphatase: Tmz1t_3764.
(8) Adenosine-GDP-cobinamide + alpha-Ribazole => Cobamide coenzyme. Cobamide coenzyme + GMP <=> Adenosine-GDP-cobinamide + alpha-Ribazole (R05223, EC 2.7.8.26). Catalysed by adenosylcobinamide-GDP ribazoletransferase: Tmz1t_3761.

Reaction sequence 3
(1) Chorismate <=> 4-Hydroxybenzoate. 4-Hydroxybenzoate + Pyruvate <=> Chorismate (R01302, EC 4.1.3.40). Catalysed by chorismate lyase: Tmz1t_0823.
(2) 4-Hydroxybenzoate + all-trans-Polyprenyl diphosphate => 4-Hydroxy-3-polyprenylbenzoate. all-trans-Polyprenyl diphosphate + 4-Hydroxybenzoate <=> 4-Hydroxy-3-polyprenylbenzoate + Diphosphate (R05000, EC 2.5.1.39). Catalysed by 4-hydroxybenzoate polyprenyltransferase: Tmz1t_0824.
(3) 4-Hydroxy-3-polyprenylbenzoate => 2-Polyprenylphenol. 2-Polyprenylphenol + CO2 <=> 4-Hydroxy-3-polyprenylbenzoate (R04985, EC 4.1.1.98). Catalysed by 4-hydroxy-3-polyprenylbenzoate decarboxylase: Tmz1t_0826; flavin prenyltransferase: Tmz1t_0445.
(4) 2-Polyprenylphenol => 2-Polyprenyl-6-hydroxyphenol. 2-Polyprenylphenol + NADPH + H+ + Oxygen <=> 2-Polyprenyl-6-hydroxyphenol + NADP+ + H2O (R08768, EC 1.14.13.240). Catalysed by 2-polyprenylphenol 6-hydroxylase: Tmz1t_3664.
(5) 2-Polyprenyl-6-hydroxyphenol => 2-Polyprenyl-6-methoxyphenol. 2-Polyprenyl-6-hydroxyphenol + S-Adenosyl-L-methionine <=> 2-Polyprenyl-6-methoxyphenol + S-Adenosyl-L-homocysteine (R08769, EC 2.1.1.222). Catalysed by 2-polyprenyl-6-hydroxyphenyl methylase / 3-demethylubiquinone-9 3-methyltransferase: Tmz1t_1719.
(6) 2-Polyprenyl-6-methoxyphenol => 2-Methoxy-6-all-trans-polyprenyl-1,4-benzoquinol. 2-Polyprenyl-6-methoxyphenol + Oxygen <=> 2-Methoxy-6-all-trans-polyprenyl-1,4-benzoquinol + H2O (R12658, EC 1.14.13.-). Catalysed by 2-octaprenyl-6-methoxyphenol hydroxylase: Tmz1t_1450.
(7) 2-Methoxy-6-all-trans-polyprenyl-1,4-benzoquinol => 5-Methoxy-2-methyl-3-(all-trans-polyprenyl)benzene-1,4-diol. S-Adenosyl-L-methionine + 2-Methoxy-6-all-trans-polyprenyl-1,4-benzoquinol <=> S-Adenosyl-L-homocysteine + 5-Methoxy-2-methyl-3-(all-trans-polyprenyl)benzene-1,4-diol (R09737, EC 2.1.1.201). Catalysed by demethylmenaquinone methyltransferase / 2-methoxy-6-polyprenyl-1,4-benzoquinol methylase: Tmz1t_0219.
(8) 5-Methoxy-2-methyl-3-(all-trans-polyprenyl)benzene-1,4-diol => 3-Demethylubiquinol. 5-Methoxy-2-methyl-3-(all-trans-polyprenyl)benzene-1,4-diol + Reduced acceptor + Oxygen <=> 3-Demethylubiquinol + Acceptor + H2O (R12067, EC 1.14.99.60). Catalysed by 3-demethoxyubiquinol 3-hydroxylase: Tmz1t_1230.
(9) 3-Demethylubiquinol => Ubiquinol. S-Adenosyl-L-methionine + 3-Demethylubiquinol <=> S-Adenosyl-L-homocysteine + Ubiquinol (R12657, EC 2.1.1.64). Catalysed by 2-polyprenyl-6-hydroxyphenyl methylase / 3-demethylubiquinone-9 3-methyltransferase: Tmz1t_1719.

Reaction sequence 4
(1) Chorismate <=> 4-Hydroxybenzoate. Reaction R01302 (Tmz1t_0823), as in step 1 of reaction sequence 3.
(2) 4-Hydroxybenzoate + all-trans-Polyprenyl diphosphate => 4-Hydroxy-3-polyprenylbenzoate. Reaction R05000 (Tmz1t_0824), as in step 2 of reaction sequence 3.
(3) 4-Hydroxy-3-polyprenylbenzoate => 2-Polyprenylphenol. Reaction R04985 (Tmz1t_0826, Tmz1t_0445), as in step 3 of reaction sequence 3.
(4) 2-Polyprenylphenol => 2-Polyprenyl-6-hydroxyphenol. 2-Polyprenylphenol + Prephenate + Acceptor <=> 2-Polyprenyl-6-hydroxyphenol + Phenylpyruvate + CO2 + Reduced acceptor (R13439, EC 1.97.1.15). Catalysed by 2-(all-trans-polyprenyl)phenol 6-hydroxylase (prephenate) UbiU: Tmz1t_0717; 2-(all-trans-polyprenyl)phenol 6-hydroxylase (prephenate) UbiV: Tmz1t_0716.
(5) 2-Polyprenyl-6-hydroxyphenol => 2-Polyprenyl-6-methoxyphenol. Reaction R08769 (Tmz1t_1719), as in step 5 of reaction sequence 3.
(6) 2-Polyprenyl-6-methoxyphenol => 2-Methoxy-6-all-trans-polyprenyl-1,4-benzoquinol. 2-Polyprenyl-6-methoxyphenol + Prephenate + Acceptor <=> 2-Methoxy-6-all-trans-polyprenyl-1,4-benzoquinol + Phenylpyruvate + CO2 + Reduced acceptor (R13440, EC 1.97.1.15). Catalysed by 2-(all-trans-polyprenyl)phenol 6-hydroxylase (prephenate) UbiU: Tmz1t_0717; 2-(all-trans-polyprenyl)phenol 6-hydroxylase (prephenate) UbiV: Tmz1t_0716.
(7) 2-Methoxy-6-all-trans-polyprenyl-1,4-benzoquinol => 5-Methoxy-2-methyl-3-(all-trans-polyprenyl)benzene-1,4-diol. Reaction R09737 (Tmz1t_0219), as in step 7 of reaction sequence 3.
(8) 5-Methoxy-2-methyl-3-(all-trans-polyprenyl)benzene-1,4-diol => 3-Demethylubiquinol. 5-Methoxy-2-methyl-3-(all-trans-polyprenyl)benzene-1,4-diol + Prephenate + Acceptor <=> 3-Demethylubiquinol + Phenylpyruvate + CO2 + Reduced acceptor (R13441, EC 1.97.1.15). Catalysed by 2-(all-trans-polyprenyl)phenol 6-hydroxylase (prephenate) UbiU: Tmz1t_0717; 2-(all-trans-polyprenyl)phenol 6-hydroxylase (prephenate) UbiV: Tmz1t_0716.
(9) 3-Demethylubiquinol => Ubiquinol. Reaction R12657 (Tmz1t_1719), as in step 9 of reaction sequence 3.

Reaction sequence 5
(1) UMP <=> UDP. ATP + UMP <=> ADP + UDP (R00158, EC 2.7.4.22). Catalysed by uridylate kinase: Tmz1t_2176.
(2) UDP <=> UTP. ATP + UDP <=> ADP + UTP (R00156, EC 2.7.4.6). Catalysed by nucleoside-diphosphate kinase: Tmz1t_3394.
(3) UTP => CTP. ATP + UTP + Ammonia <=> ADP + Orthophosphate + CTP (R00571, EC 6.3.4.2). Catalysed by CTP synthase: Tmz1t_1661. Alternatively: ATP + UTP + L-Glutamine + H2O <=> ADP + Orthophosphate + CTP + L-Glutamate (R00573, EC 6.3.4.2). Catalysed by CTP synthase: Tmz1t_1661.
(4) CTP <=> CDP. ATP + CDP <=> ADP + CTP (R00570, EC 2.7.4.6). Catalysed by nucleoside-diphosphate kinase: Tmz1t_3394.

Reaction sequence 6
(1) L-Aspartate => Iminoaspartate. L-Aspartate + Oxygen <=> Iminoaspartate + Hydrogen peroxide (R00481, EC 1.4.3.16). Catalysed by L-aspartate oxidase: Tmz1t_2322.
(2) Iminoaspartate => Quinolinate. Quinolinate + 2 H2O + Orthophosphate <=> Iminoaspartate + Glycerone phosphate (R04292, EC 2.5.1.72). Catalysed by quinolinate synthase: Tmz1t_3645.
(3) Quinolinate => Nicotinate D-ribonucleotide. Nicotinate D-ribonucleotide + Diphosphate + CO2 <=> Quinolinate + 5-Phospho-alpha-D-ribose 1-diphosphate (R03348, EC 2.4.2.19). Catalysed by nicotinate-nucleotide pyrophosphorylase (carboxylating): Tmz1t_2571.
(4) Nicotinate D-ribonucleotide => Deamino-NAD+. ATP + Nicotinate D-ribonucleotide <=> Diphosphate + Deamino-NAD+ (R03005, EC 2.7.7.18). Catalysed by nicotinate-nucleotide adenylyltransferase: Tmz1t_3820.
(5) Deamino-NAD+ => NAD+. ATP + Deamino-NAD+ + L-Glutamine + H2O <=> AMP + Diphosphate + NAD+ + L-Glutamate (R00257, EC 6.3.5.1). Catalysed by NAD+ synthase (glutamine-hydrolysing): Tmz1t_1759.

Reaction sequence 7
(1) Pantothenate => D-4'-Phosphopantothenate. ATP + Pantothenate <=> ADP + D-4'-Phosphopantothenate (R03018, EC 2.7.1.33). Catalysed by type III pantothenate kinase: Tmz1t_3653.
(2) D-4'-Phosphopantothenate => (R)-4'-Phosphopantothenoyl-L-cysteine. CTP + D-4'-Phosphopantothenate + L-Cysteine <=> CMP + Diphosphate + (R)-4'-Phosphopantothenoyl-L-cysteine (R04231, EC 6.3.2.5). Catalysed by phosphopantothenoylcysteine decarboxylase / phosphopantothenate---cysteine ligase: Tmz1t_1255.
(3) (R)-4'-Phosphopantothenoyl-L-cysteine => Pantetheine 4'-phosphate. (R)-4'-Phosphopantothenoyl-L-cysteine <=> Pantetheine 4'-phosphate + CO2 (R03269, EC 4.1.1.36). Catalysed by phosphopantothenoylcysteine decarboxylase / phosphopantothenate---cysteine ligase: Tmz1t_1255.
(4) Pantetheine 4'-phosphate => Dephospho-CoA. ATP + Pantetheine 4'-phosphate <=> Diphosphate + Dephospho-CoA (R03035, EC 2.7.7.3). Catalysed by pantetheine-phosphate adenylyltransferase: Tmz1t_3620.
(5) Dephospho-CoA => CoA. ATP + Dephospho-CoA <=> ADP + CoA (R00130, EC 2.7.1.24). Catalysed by dephospho-CoA kinase: Tmz1t_3656.

Reaction sequence 8
(1) GTP => (8S)-3',8-Cyclo-7,8-dihydroguanosine 5'-triphosphate. GTP + S-Adenosyl-L-methionine + Reduced acceptor <=> (8S)-3',8-Cyclo-7,8-dihydroguanosine 5'-triphosphate + 5'-Deoxyadenosine + L-Methionine + Acceptor (R09394, EC 4.1.99.22). Catalysed by GTP 3',8-cyclase: Tmz1t_2450.
(2) (8S)-3',8-Cyclo-7,8-dihydroguanosine 5'-triphosphate => Precursor Z. (8S)-3',8-Cyclo-7,8-dihydroguanosine 5'-triphosphate + H2O <=> Precursor Z + Diphosphate (R11372, EC 4.6.1.17). Catalysed by cyclic pyranopterin monophosphate synthase: Tmz1t_2793.
(3) Precursor Z => Molybdopterin. Precursor Z + 2 Thiocarboxy-[sulfur-carrier protein] <=> Molybdopterin + 2 Sulfur-carrier protein (R09395, EC 2.8.1.12). Catalysed by molybdopterin synthase catalytic subunit: Tmz1t_2523.
(4) Molybdopterin => Adenylated molybdopterin. ATP + Molybdopterin <=> Diphosphate + Adenylated molybdopterin (R09726, EC 2.7.7.75). Catalysed by molybdopterin adenylyltransferase: Tmz1t_1561.
(5) Adenylated molybdopterin => Molybdoenzyme molybdenum cofactor. Adenylated molybdopterin + Molybdate <=> Molybdoenzyme molybdenum cofactor + AMP + H2O (R09735, EC 2.10.1.1). Catalysed by molybdopterin molybdotransferase: Tmz1t_1527, Tmz1t_2525.

Reaction sequence 9
(1) IMP => N6-(1,2-Dicarboxyethyl)-AMP. GTP + IMP + L-Aspartate <=> GDP + Orthophosphate + N6-(1,2-Dicarboxyethyl)-AMP (R01135, EC 6.3.4.4). Catalysed by adenylosuccinate synthase: Tmz1t_3379.
(2) N6-(1,2-Dicarboxyethyl)-AMP => AMP. N6-(1,2-Dicarboxyethyl)-AMP <=> Fumarate + AMP (R01083, EC 4.3.2.2). Catalysed by adenylosuccinate lyase: Tmz1t_3412.
(3) AMP => ADP. ATP + AMP <=> 2 ADP (R00127, EC 2.7.4.3). Catalysed by adenylate kinase: Tmz1t_3212.
(4) ADP => ATP. ATP + NDP <=> ADP + Nucleoside triphosphate (R00331, EC 2.7.4.6). Catalysed by nucleoside-diphosphate kinase: Tmz1t_3394.

Reaction sequence 10
(1) Octanoyl-[acp] => [Lipoyl-carrier protein E2]-N6-octanoyl-L-lysine. Octanoyl-[acp] + Lipoyl-carrier protein E2 <=> [Lipoyl-carrier protein E2]-N6-octanoyl-L-lysine + Acyl-carrier protein (R12427, EC 2.3.1.181). Catalysed by lipoyl(octanoyl) transferase: Tmz1t_0244.
(2) [Lipoyl-carrier protein E2]-N6-octanoyl-L-lysine => Enzyme N6-(dihydrolipoyl)lysine. [Lipoyl-carrier protein E2]-N6-octanoyl-L-lysine + [Fe-S] cluster scaffold protein carrying a [4Fe-4S]2+ cluster + 2 S-Adenosyl-L-methionine + 2 Reduced [2Fe-2S] ferredoxin + 8 H+ <=> Enzyme N6-(dihydrolipoyl)lysine + [Fe-S] cluster scaffold protein + 2 Hydrogen sulfide + 4 Fe2+ + 2 L-Methionine + 2 5'-Deoxyadenosine + 2 Oxidized [2Fe-2S] ferredoxin (R12423, EC 2.8.1.8). Catalysed by lipoyl synthase: Tmz1t_0245.
(3) From the substrate of step 1: Octanoyl-[acp] => [Glycine cleavage system H]-N6-octanoyl-L-lysine. Octanoyl-[acp] + Glycine cleavage system H <=> [Glycine cleavage system H]-N6-octanoyl-L-lysine + Acyl-carrier protein (R12428, EC 2.3.1.181). Catalysed by lipoyl(octanoyl) transferase: Tmz1t_0244.
(4) [Glycine cleavage system H]-N6-octanoyl-L-lysine => Dihydrolipoylprotein. [Glycine cleavage system H]-N6-octanoyl-L-lysine + [Fe-S] cluster scaffold protein carrying a [4Fe-4S]2+ cluster + 2 S-Adenosyl-L-methionine + 2 Reduced [2Fe-2S] ferredoxin + 8 H+ <=> Dihydrolipoylprotein + [Fe-S] cluster scaffold protein + 2 Hydrogen sulfide + 4 Fe2+ + 2 L-Methionine + 2 5'-Deoxyadenosine + 2 Oxidized [2Fe-2S] ferredoxin (R12424, EC 2.8.1.8). Catalysed by lipoyl synthase: Tmz1t_0245.

Reaction sequence 11
(1) L-Glutamate => gamma-L-Glutamyl-L-cysteine. ATP + L-Glutamate + L-Cysteine <=> ADP + Orthophosphate + gamma-L-Glutamyl-L-cysteine (R00894, EC 6.3.2.2). Catalysed by glutamate---cysteine ligase: Tmz1t_0573.
(2) gamma-L-Glutamyl-L-cysteine => Glutathione. ATP + gamma-L-Glutamyl-L-cysteine + Glycine <=> ADP + Orthophosphate + Glutathione (R00497, EC 6.3.2.3). Catalysed by glutathione synthase: Tmz1t_0574.

Reaction sequence 12 (genes listed for only part of it)
(1) Uroporphyrinogen III => Precorrin 2. 2 S-Adenosyl-L-methionine + Uroporphyrinogen III <=> 2 S-Adenosyl-L-homocysteine + Precorrin 2 (R03194, EC 2.1.1.107). Catalysed by uroporphyrin-III C-methyltransferase: Tmz1t_2619, Tmz1t_3751; uroporphyrin-III C-methyltransferase: Tmz1t_1439.
(2) Precorrin 2 => Sirohydrochlorin. Reaction R03947. No gene is listed for this step.
(3) Sirohydrochlorin => Cobalt-sirohydrochlorin. Sirohydrochlorin + Cobalt ion <=> Cobalt-sirohydrochlorin + 2 H+ (R05807, EC 4.99.1.3). Catalysed by sirohydrochlorin cobaltochelatase: Tmz1t_3304, Tmz1t_3738.
(4) Cobalt-sirohydrochlorin => Cobalt-factor III. Cobalt-sirohydrochlorin + S-Adenosyl-L-methionine <=> Cobalt-factor III + S-Adenosyl-L-homocysteine (R05808, EC 2.1.1.151). Catalysed by precorrin-2/cobalt-factor-2 C20-methyltransferase: Tmz1t_3742.
(5) Cobalt-factor III => Cobalt-precorrin 4. S-Adenosyl-L-methionine + Cobalt-factor III + Reduced acceptor <=> S-Adenosyl-L-homocysteine + Cobalt-precorrin 4 + Acceptor (R11580, EC 2.1.1.272). Catalysed by precorrin-3B C17-methyltransferase / cobalt-factor III methyltransferase: Tmz1t_3744.
(6) Cobalt-precorrin 4 => Cobalt-precorrin 5A. Cobalt-precorrin 4 + S-Adenosyl-L-methionine <=> Cobalt-precorrin 5A + S-Adenosyl-L-homocysteine (R05810, EC 2.1.1.271). Catalysed by precorrin-4/cobalt-precorrin-4 C11-methyltransferase: Tmz1t_3737.
(7) Cobalt-precorrin 5A => Cobalt-precorrin 5B. Cobalt-precorrin 5A + H2O <=> Cobalt-precorrin 5B + Acetaldehyde (R07772, EC 3.7.1.12). Catalysed by cobalt-precorrin 5A hydrolase: Tmz1t_3743.
(8) Cobalt-precorrin 5B => Cobalt-precorrin 6. Cobalt-precorrin 5B + S-Adenosyl-L-methionine <=> Cobalt-precorrin 6 + S-Adenosyl-L-homocysteine (R07773, EC 2.1.1.195). Catalysed by cobalt-precorrin-5B (C1)-methyltransferase: Tmz1t_3740.
(9) Cobalt-precorrin 6 => Cobalt-dihydro-precorrin 6. Reaction R05812. No gene is listed for this step.
(10) Cobalt-dihydro-precorrin 6 => Cobalt-precorrin 7. Cobalt-dihydro-precorrin 6 + S-Adenosyl-L-methionine <=> Cobalt-precorrin 7 + S-Adenosyl-L-homocysteine + CO2 (R07774, EC 2.1.1.196). Catalysed by precorrin-6B C5,15-methyltransferase / cobalt-precorrin-6B C5,C15-methyltransferase: Tmz1t_3741.
(11) Cobalt-precorrin 7 => Cobalt-precorrin 8. Cobalt-precorrin 7 + S-Adenosyl-L-methionine <=> Cobalt-precorrin 8 + S-Adenosyl-L-homocysteine (R07775, EC 2.1.1.289). Catalysed by precorrin-6B C5,15-methyltransferase / cobalt-precorrin-6B C5,C15-methyltransferase: Tmz1t_3741.
(12) Cobalt-precorrin 8 <=> Cobyrinate (R05814, EC 5.4.99.60). Catalysed by precorrin-8X/cobalt-precorrin-8 methylmutase: Tmz1t_3739.
(13) Cobyrinate => Cob(II)yrinate a,c diamide. Cobyrinate + 2 L-Glutamine + 2 ATP + 2 H2O <=> Cob(II)yrinate a,c diamide + 2 L-Glutamate + 2 ADP + 2 Orthophosphate (R05815, EC 6.3.5.11). Catalysed by cobyrinic acid a,c-diamide synthase: Tmz1t_3750.

Reaction sequence 13
(1) Malonyl-[acyl-carrier protein] => Malonyl-[acp] methyl ester. S-Adenosyl-L-methionine + Malonyl-[acyl-carrier protein] <=> S-Adenosyl-L-homocysteine + Malonyl-[acp] methyl ester (R09543, EC 2.1.1.197). Catalysed by malonyl-CoA O-methyltransferase: Tmz1t_1535.
(2) Malonyl-[acp] methyl ester => 3-Ketoglutaryl-[acp] methyl ester. Malonyl-[acp] methyl ester + Malonyl-[acyl-carrier protein] <=> 3-Ketoglutaryl-[acp] methyl ester + CO2 + Acyl-carrier protein (R10115, EC 2.3.1.179). Catalysed by 3-oxoacyl-[acyl-carrier-protein] synthase II: Tmz1t_2324.
(3) 3-Ketoglutaryl-[acp] methyl ester => 3-Hydroxyglutaryl-[acp] methyl ester. 3-Ketoglutaryl-[acp] methyl ester + NADPH + H+ <=> 3-Hydroxyglutaryl-[acp] methyl ester + NADP+ (R10116, EC 1.1.1.100). Catalysed by 3-oxoacyl-[acyl-carrier protein] reductase: Tmz1t_2326, Tmz1t_2944.
(4) 3-Hydroxyglutaryl-[acp] methyl ester => Enoylglutaryl-[acp] methyl ester. 3-Hydroxyglutaryl-[acp] methyl ester <=> Enoylglutaryl-[acp] methyl ester + H2O (R10117, EC 4.2.1.59). Catalysed by 3-hydroxyacyl-[acyl-carrier-protein] dehydratase: Tmz1t_2167.
(5) Enoylglutaryl-[acp] methyl ester => Glutaryl-[acp] methyl ester. Enoylglutaryl-[acp] methyl ester + NADPH + H+ <=> Glutaryl-[acp] methyl ester + NADP+ (R10118, EC 1.3.1.10). Catalysed by enoyl-[acyl-carrier protein] reductase I: Tmz1t_1674, Tmz1t_2643.
(6) Glutaryl-[acp] methyl ester => 3-Ketopimeloyl-[acp] methyl ester. Glutaryl-[acp] methyl ester + Malonyl-[acyl-carrier protein] <=> 3-Ketopimeloyl-[acp] methyl ester + CO2 + Acyl-carrier protein (R10119, EC 2.3.1.179). Catalysed by 3-oxoacyl-[acyl-carrier-protein] synthase II: Tmz1t_2324.
(7) 3-Ketopimeloyl-[acp] methyl ester => 3-Hydroxypimeloyl-[acp] methyl ester. 3-Ketopimeloyl-[acp] methyl ester + NADPH + H+ <=> 3-Hydroxypimeloyl-[acp] methyl ester + NADP+ (R10120, EC 1.1.1.100). Catalysed by 3-oxoacyl-[acyl-carrier protein] reductase: Tmz1t_2326, Tmz1t_2944.
(8) 3-Hydroxypimeloyl-[acp] methyl ester => Enoylpimeloyl-[acp] methyl ester. 3-Hydroxypimeloyl-[acp] methyl ester <=> Enoylpimeloyl-[acp] methyl ester + H2O (R10121, EC 4.2.1.59). Catalysed by 3-hydroxyacyl-[acyl-carrier-protein] dehydratase: Tmz1t_2167.

This pathway is Biosynthesis of cofactors - Thauera aminoaromatica.
KEGG pathway tmz01240
Class: Pathway map
